263.91 (emmamglass/PATHGENN): Fatty acid biosynthesis
Organism: Francisella tularensis
39 reactions and 22 genes.
The model file names no subsystems; reactions are grouped by the subsystem or pathway that their identifiers have in BiGG, VMH, KEGG or MetaCyc, so a group may be only a fragment of its pathway.
Gene identifiers with a prefix, such as abi:Aboo_0217, appear to be sequence matches in KEGG and can belong to other species.

1. (3R)-3-Hydroxypalmitoyl-[acyl-carrier-protein]:NADP+ oxidoreductase (rxn31257_c), EC 1.1.1.100, 2.3.1.85, 2.3.1.86
   R-3-hydroxypalmitoyl-acyl-carrierprotein- + NADP + 2 H+ ⇌ 3-oxohexadecanoyl-acp + NADPH  (cytosol)
   Genes: abi:Aboo_0217 or spsc:E2P86_05935 or fll:EI427_03530 or ftu:FTT_1375 or lvn:BWR22_07650 or fto:X557_06490 or ftr:NE061598_06615 or csq:CSCA_4765 or lpak:GDS87_19780

2. 3-oxoacyl-[acyl-carrier-protein] synthase (rxn31276_c), EC 2.3.1.179, 2.3.1.180, 2.3.1.41
   Myristoyl-ACP + Malonyl-acyl-carrierprotein- ⇌ CO2 + 3-oxohexadecanoyl-acp + ACP  (cytosol)
   Genes: ftw:FTW_0514

3. 3-oxo-hexanoyl-[acyl-carrier protein] synthase (rxn38482_c), EC 2.3.1.179, 2.3.1.180, 2.3.1.41
   Malonyl-acyl-carrierprotein- + Butyryl-ACP ⇌ CO2 + 3-Oxohexanoyl-[acp] + ACP  (cytosol)
   Genes: ftw:FTW_0514

4. 3-Hydroxyhexanoyl-[Acyl-Carrier Protein] Reductase (rxn38484_c), EC 1.1.1.100, 2.3.1.85, 2.3.1.86
   D-3-Hydroxyhexanoyl-[acp] + NADP ⇌ 3-Oxohexanoyl-[acp] + NADPH  (cytosol)
   Genes: abi:Aboo_0217 or spsc:E2P86_05935 or fll:EI427_03530 or ftu:FTT_1375 or lvn:BWR22_07650 or fto:X557_06490 or ftr:NE061598_06615 or csq:CSCA_4765 or lpak:GDS87_19780

5. 3-oxo-decanoyl-[acyl-carrier protein] synthase (rxn38486_c), EC 2.3.1.179, 2.3.1.180, 2.3.1.41
   Octanoyl-ACP + Malonyl-acyl-carrierprotein- ⇌ CO2 + 3-oxodecanoyl-acp + ACP  (cytosol)
   Genes: ftw:FTW_0514

6. (3R)-3-Hydroxydecanoyl-[acyl-carrier-protein]:NADP+ oxidoreductase (rxn31255_c), EC 1.1.1.100, 2.3.1.85, 2.3.1.86
   (R)-3-Hydroxydecanoyl-[acyl-carrier protein] + NADP ⇌ 3-oxodecanoyl-acp + NADPH + H+  (cytosol)
   Genes: abi:Aboo_0217 or spsc:E2P86_05935 or fll:EI427_03530 or ftu:FTT_1375 or lvn:BWR22_07650 or fto:X557_06490 or ftr:NE061598_06615 or csq:CSCA_4765 or lpak:GDS87_19780

7. Beta-Ketoacyl-Acp Synthetase (rxn38490_c), EC 2.3.1.179, 2.3.1.180, 2.3.1.41
   Dodecanoyl-ACP + Malonyl-acyl-carrierprotein- ⇌ CO2 + 3-oxotetradecanoyl-acp + ACP  (cytosol)
   Genes: ftw:FTW_0514

8. 3-Oxo-Meristoyl-[Acyl-Carrier Protein] Reductase (rxn38492_c), EC 1.1.1.100, 2.3.1.85, 2.3.1.86
   HMA + NADP ⇌ 3-oxotetradecanoyl-acp + NADPH  (cytosol)
   Genes: abi:Aboo_0217 or spsc:E2P86_05935 or fll:EI427_03530 or ftu:FTT_1375 or lvn:BWR22_07650 or fto:X557_06490 or ftr:NE061598_06615 or csq:CSCA_4765 or lpak:GDS87_19780

9. 3-oxo-octanoyl-[acyl-carrier protein] synthase (rxn38485_c), EC 2.3.1.179, 2.3.1.180, 2.3.1.41
   H+ + Hexanoyl-ACP + Malonyl-acyl-carrierprotein- ⇌ CO2 + 3-oxooctanoyl-acp + ACP  (cytosol)
   Genes: ftw:FTW_0514

10. (3R)-3-Hydroxyoctanoyl-[acyl-carrier-protein]:NADP+ oxidoreductase (rxn31256_c), EC 1.1.1.100, 2.3.1.85, 2.3.1.86
   (R)-3-Hydroxyoctanoyl-[acyl-carrier protein] + NADP ⇌ 3-oxooctanoyl-acp + NADPH + H+  (cytosol)
   Genes: abi:Aboo_0217 or spsc:E2P86_05935 or fll:EI427_03530 or ftu:FTT_1375 or lvn:BWR22_07650 or fto:X557_06490 or ftr:NE061598_06615 or csq:CSCA_4765 or lpak:GDS87_19780

11. Acetoacetyl-[Acyl-Carrier Protein] Synthase (rxn37965_c), EC 2.3.1.179, 2.3.1.180, 2.3.1.41
   Acetyl-ACP + Malonyl-acyl-carrierprotein- ⇌ CO2 + Acetoacetyl-ACP + ACP  (cytosol)
   Genes: ftw:FTW_0514

12. (3R)-3-Hydroxybutanoyl-[acyl-carrier protein]:NADP+ oxidoreductase (rxn31254_c), EC 1.1.1.100, 2.3.1.85, 2.3.1.86
   (R)-3-Hydroxybutanoyl-[acyl-carrier protein] + NADP ⇌ Acetoacetyl-ACP + NADPH  (cytosol)
   Genes: abi:Aboo_0217 or spsc:E2P86_05935 or fll:EI427_03530 or ftu:FTT_1375 or lvn:BWR22_07650 or fto:X557_06490 or ftr:NE061598_06615 or csq:CSCA_4765 or lpak:GDS87_19780

13. 3-oxo-dodecanoyl-[acyl-carrier protein] synthase (rxn38487_c), EC 2.3.1.179, 2.3.1.180, 2.3.1.41
   Decanoyl-ACP + Malonyl-acyl-carrierprotein- ⇌ CO2 + 3-oxododecanoyl-acp + ACP  (cytosol)
   Genes: ftw:FTW_0514

14. 3-Oxo-Dodecanoyl-[Acyl-Carrier Protein] Reductase (rxn38489_c), EC 1.1.1.100, 2.3.1.85, 2.3.1.86
   D-3-Hydroxydodecanoyl-[acp] + NADP ⇌ 3-oxododecanoyl-acp + NADPH  (cytosol)
   Genes: abi:Aboo_0217 or spsc:E2P86_05935 or fll:EI427_03530 or ftu:FTT_1375 or lvn:BWR22_07650 or fto:X557_06490 or ftr:NE061598_06615 or csq:CSCA_4765 or lpak:GDS87_19780

15. 3-Oxoacyl-[Acyl-Carrier-Protein] Synthase Homolog (rxn30096_c), EC 2.3.1.-, 2.3.1.179, 2.3.1.41
   H+ + hexadecanoyl-acp + Malonyl-acyl-carrierprotein- ⇌ 3-Oxostearoyl-[acp] + CO2 + ACP  (cytosol)
   Genes: ftw:FTW_0514

16. FabD (rxn30156_c), EC 2.3.1.39, 2.3.1.85, 2.3.1.86
   H+ + Malonyl-CoA + ACP ⇌ CoA + Malonyl-acyl-carrierprotein-  (cytosol)
   Genes: fto:X557_05910

17. C-acyltransferase(decarboxylating, oxoacyl- and enoyl-reducing) (rxn31275_c), EC 1.3.1.9, 2.3.1.86
   Myristoyl-ACP + NAD ⇌ (2E)-Tetradecenoyl-[acp] + NADH + 2 H+  (cytosol)
   Genes: fto:X557_07470 or ftu:FTT_0782

18. C-acyltransferase(decarboxylating, oxoacyl- and enoyl-reducing and (rxn30116_c), EC 1.3.1.10, 2.3.1.85
   NADP + Myristoyl-ACP ⇌ NADPH + 2 H+ + (2E)-Tetradecenoyl-[acp]  (cytosol)
   Genes: fto:X557_07470 or ftu:FTT_0782

19. Fatty-Acid Synthase (rxn31326_c), EC 2.3.1.85, 2.3.1.86, 4.2.1.59
   HMA ⇌ H2O + (2E)-Tetradecenoyl-[acp]  (cytosol)
   Genes: deo:CAY53_11710 or fto:X557_02885

20. Acyl-Coenzyme A Ligase (rxn37337_c), EC 6.2.1.3
   Palmitate + ATP + CoA → Palmitoyl-CoA + PPi + AMP + H+  (cytosol)
   Genes: fth:FTH_0586 or fto:X557_03705 or bgm:CAL15_20670

21. ACCOACr (rxn38011_c), EC 6.4.1.2
   ATP + Acetyl-CoA + H2CO3 → ADP + Phosphate + H+ + Malonyl-CoA  (cytosol)
   Genes: fto:X557_08185 or ftu:FTT_1498c or ftl:FTL_1592 or ftq:RO31_0402

22. Fatty-Acid Synthase (rxn31323_c), EC 2.3.1.85, 2.3.1.86, 4.2.1.58
   (R)-3-Hydroxyoctanoyl-[acyl-carrier protein] ⇌ H2O + (2E)-Octenoyl-[acp]  (cytosol)
   Genes: deo:CAY53_11710 or fto:X557_02885

23. Enoyl-[Acyl-Carrier-Protein] Reductase (Nadph) (N-C8:0) (rxn34718_c), EC 1.3.1.10, 1.3.1.39, 2.3.1.85
   (2E)-Octenoyl-[acp] + NADPH + H+ ⇌ Octanoyl-ACP + NADP  (cytosol)
   Genes: fto:X557_07470 or ftu:FTT_0782

24. Trans Oct-2-Enoyl-[Acp] Reductase (rxn25746_c), EC 1.3.1.9, 2.3.1.86
   NAD + Octanoyl-ACP ⇌ NADH + H+ + (2E)-Octenoyl-[acp]  (cytosol)
   Genes: fto:X557_07470 or ftu:FTT_0782

25. Fatty-Acid Synthase (rxn31322_c), EC 2.3.1.85, 2.3.1.86, 4.2.1.58
   D-3-Hydroxyhexanoyl-[acp] ⇌ H2O + (2E)-Hexenoyl-[acp]  (cytosol)
   Genes: deo:CAY53_11710 or fto:X557_02885

26. Enoyl-[Acyl-Carrier-Protein] Reductase (Nadph) (N-C6:0) (rxn34717_c), EC 1.3.1.10, 1.3.1.39, 2.3.1.85
   (2E)-Hexenoyl-[acp] + NADPH + H+ ⇌ Hexanoyl-ACP + NADP  (cytosol)
   Genes: fto:X557_07470 or ftu:FTT_0782

27. Trans Hex-2-Enoyl-[Acp]-Reductase (rxn25745_c), EC 1.3.1.9, 2.3.1.86
   NAD + Hexanoyl-ACP ⇌ NADH + H+ + (2E)-Hexenoyl-[acp]  (cytosol)
   Genes: fto:X557_07470 or ftu:FTT_0782

28. Fatty-Acid Synthase (rxn31324_c), EC 2.3.1.85, 2.3.1.86, 4.2.1.58
   (R)-3-Hydroxydecanoyl-[acyl-carrier protein] ⇌ H2O + H+ + (2E)-Decenoyl-[acp]  (cytosol)
   Genes: deo:CAY53_11710 or fto:X557_02885

29. 2enoyl-acp reductase (c10:0) (rxn31272_c), EC 1.3.1.9, 2.3.1.86
   Decanoyl-ACP + NAD ⇌ (2E)-Decenoyl-[acp] + NADH + 2 H+  (cytosol)
   Genes: fto:X557_07470 or ftu:FTT_0782

30. Enoyl-[Acyl-Carrier-Protein] Reductase (Nadph) (N-C10:0) (rxn34709_c), EC 1.3.1.10, 2.3.1.85
   NADPH + 2 H+ + (2E)-Decenoyl-[acp] ⇌ NADP + Decanoyl-ACP  (cytosol)
   Genes: fto:X557_07470 or ftu:FTT_0782

31. Crotonoyl-[Acyl-Carrier-Protein] Hydratase (rxn31321_c), EC 4.2.1.58
   (R)-3-Hydroxybutanoyl-[acyl-carrier protein] ⇌ H2O + But-2-enoyl-[acyl-carrier protein]  (cytosol)
   Genes: deo:CAY53_11710 or fto:X557_02885

32. 2enoyl-acp reductase (c4:0) (rxn31253_c), EC 1.3.1.9, 2.3.1.86
   Butyryl-ACP + NAD ⇌ But-2-enoyl-[acyl-carrier protein] + NADH + 2 H+  (cytosol)
   Genes: fto:X557_07470 or ftu:FTT_0782

33. Enoyl-[Acyl-Carrier-Protein] Reductase (Nadph) (N-C4:0) (rxn34716_c), EC 1.3.1.10
   NADPH + 2 H+ + But-2-enoyl-[acyl-carrier protein] ⇌ NADP + Butyryl-ACP  (cytosol)
   Genes: fto:X557_07470 or ftu:FTT_0782

34. Fatty-Acid Synthase (rxn31325_c), EC 2.3.1.85, 2.3.1.86, 4.2.1.58
   D-3-Hydroxydodecanoyl-[acp] ⇌ H2O + (2E)-Dodecenoyl-[acp]  (cytosol)
   Genes: deo:CAY53_11710 or fto:X557_02885

35. Trans Dodec-2-Enoyl-[Acp] Reductase (rxn25749_c), EC 1.3.1.9, 2.3.1.86
   Dodecanoyl-ACP + NAD ⇌ (2E)-Dodecenoyl-[acp] + NADH + 2 H+  (cytosol)
   Genes: fto:X557_07470 or ftu:FTT_0782

36. Enoyl-[Acyl-Carrier-Protein] Reductase (Nadph) (N-C12:0) (rxn34710_c), EC 1.3.1.10, 1.3.1.39, 2.3.1.85
   NADPH + 2 H+ + (2E)-Dodecenoyl-[acp] ⇌ NADP + Dodecanoyl-ACP  (cytosol)
   Genes: fto:X557_07470 or ftu:FTT_0782

37. Fatty-Acid Synthase (rxn31327_c), EC 2.3.1.85, 2.3.1.86, 4.2.1.61
   2 H+ + R-3-hydroxypalmitoyl-acyl-carrierprotein- ⇌ H2O + (2E)-Hexadecenoyl-[acp]  (cytosol)
   Genes: deo:CAY53_11710 or fto:X557_02885

38. Hexadecanoyl-[Acyl-Carrier Protein:Malonyl-Coa (rxn31887_c), EC 1.3.1.10, 2.3.1.85
   (2E)-Hexadecenoyl-[acp] + NADPH + H+ ⇌ hexadecanoyl-acp + NADP  (cytosol)
   Genes: fto:X557_07470 or ftu:FTT_0782

39. 2enoyl-acp reductase (c16:0) (rxn31277_c), EC 1.3.1.9, 2.3.1.86
   NAD + hexadecanoyl-acp ⇌ NADH + H+ + (2E)-Hexadecenoyl-[acp]  (cytosol)
   Genes: fto:X557_07470 or ftu:FTT_0782